AGORA2 Campylobacter jejuni subsp jejuni LMG 23216: Galactose metabolism
Organism: Campylobacter jejuni subsp jejuni LMG 23216
4 reactions and 9 genes.

- 2-Dehydro-3-deoxy-D-galactonate 6-phosphate ⇌ Glyceraldehyde 3-phosphate + Pyruvate in the cytosol. 2-dehydro-3-deoxy-6-phosphogalactonate aldolase (EC 4.1.2.21), encoded by WP_002779270.1 or WP_002857609.1 or CJE100_RS05230. MetaNetX MNXR55208.
- D-Glucose 1-phosphate + H+ + UTP ⇌ Diphosphate + UDPglucose in the cytosol. UTP-Glucose-1-Phosphate Uridylyltransferase (EC 2.7.7.9), encoded by CJE100_RS02980 or WP_002871129.1. MetaNetX MNXR69105.
- UDPglucose ⇌ UDP-D-galactose(2-) in the cytosol. UDPglucose 4-Epimerase (EC 5.1.3.2), encoded by CJE100_RS00820 or WP_002870504.1 or CJE100_RS06925. KEGG R00291; MetaNetX MNXR105057.
- 1,4-Lactone + H2O ⇌ 4-Hydroxyacid + H+ in the cytosol. 1,4-Lactone hydroxyacylhydrolase, encoded by WP_002870736.1.

Genes: WP_002779270.1, WP_002857609.1, CJE100_RS05230, CJE100_RS02980, WP_002871129.1, WP_002870736.1, CJE100_RS00820, WP_002870504.1, CJE100_RS06925